One subsystem of 172827.0 (lanl/friendlyNets), a genome-scale metabolic model of Meiothermus taiwanensis: 32 reactions and 16 genes.
The model file names no subsystems; reactions are grouped by the subsystem or pathway that their identifiers have in BiGG, VMH, KEGG or MetaCyc, so a group may be only a fragment of its pathway.

1. (3R)-3-Hydroxybutanoyl-[acyl-carrier-protein] hydro-lyase, EC 2.3.1.85, 2.3.1.86, 4.2.1.58
   (R)-3-Hydroxyoctanoyl-[acyl-carrier protein] ⇌ (2E)-Octenoyl-[acp] + H2O  (cytosol)
   Genes: WP_027887044.1

2. Octanoyl-[acyl-carrier protein]:malonyl-CoA C-acyltransferase(decarboxylating, oxoacyl- and enoyl-reducing), EC 1.3.1.9, 2.3.1.86
   NADH + H+ + (2E)-Octenoyl-[acp] → Octanoyl-ACP + NAD  (cytosol)
   Genes: WP_027888494.1

3. Octanoyl-[acyl-carrier protein]:malonyl-[acyl-carrier-protein] C-acyltransferase (decarboxylating), EC 2.3.1.179, 2.3.1.180, 2.3.1.41
   Octanoyl-ACP + Malonyl-acyl-carrierprotein- → CO2 + 3-oxodecanoyl-acp + ACP  (cytosol)
   Genes: WP_027886693.1 or WP_027887019.1

4. (3R)-3-Hydroxydecanoyl-[acyl-carrier-protein]:NADP+ oxidoreductase, EC 1.1.1.100, 2.3.1.85, 2.3.1.86
   (R)-3-Hydroxydecanoyl-[acyl-carrier protein] + NADP ⇌ 3-oxodecanoyl-acp + NADPH + H+  (cytosol)
   Genes: WP_027887010.1

5. [Acyl-carrier-protein] acetyltransferase
   hexadecanoyl-acp + CoA + H+ ⇌ Palmitoyl-CoA + ACP  (cytosol)
   Genes: WP_027887011.1

6. Malonyl-CoA:[acyl-carrier-protein] S-malonyltransferase, EC 2.3.1.39, 2.3.1.85, 2.3.1.86
   H+ + Malonyl-CoA + ACP ⇌ CoA + Malonyl-acyl-carrierprotein-  (cytosol)
   Genes: WP_027887011.1 or WP_027887009.1

7. butyryl-[acyl-carrier protein]:malonyl-[acyl-carrier-protein] C-acyltransferase (decarboxylating), EC 2.3.1.179, 2.3.1.180, 2.3.1.41
   Butyryl-ACP + Malonyl-acyl-carrierprotein- → 3-Oxohexanoyl-[acp] + CO2 + ACP  (cytosol)
   Genes: WP_027886693.1 or WP_027887019.1

8. (3R)-3-Hydroxyhexanoyl-[acyl-carrier-protein]:NADP+ oxidoreductase, EC 1.1.1.100, 2.3.1.85, 2.3.1.86
   D-3-Hydroxyhexanoyl-[acp] + NADP ⇌ NADPH + 3-Oxohexanoyl-[acp]  (cytosol)
   Genes: WP_027887010.1

9. acetyl-CoA:[acyl-carrier-protein] S-acetyltransferase, EC 2.3.1.179, 2.3.1.180, 2.3.1.38
   Acetyl-CoA + ACP ⇌ CoA + Acetyl-ACP  (cytosol)
   Genes: WP_027887009.1

10. Acyl-[acyl-carrier-protein]:malonyl-[acyl-carrier-protein] C-acyltransferase (decarboxylating), EC 2.3.1.179, 2.3.1.180, 2.3.1.41
   Acetyl-ACP + Malonyl-acyl-carrierprotein- → CO2 + Acetoacetyl-ACP + ACP  (cytosol)
   Genes: WP_027886693.1 or WP_027887019.1

11. (3R)-3-Hydroxybutanoyl-[acyl-carrier protein]:NADP+ oxidoreductase, EC 1.1.1.100, 2.3.1.85, 2.3.1.86
   NADP + (R)-3-Hydroxybutanoyl-[acyl-carrier protein] ⇌ NADPH + Acetoacetyl-ACP  (cytosol)
   Genes: WP_027887010.1

12. hexanoyl-[acyl-carrier protein]:malonyl-[acyl-carrier-protein] C-acyltransferase (decarboxylating), EC 2.3.1.179, 2.3.1.180, 2.3.1.41
   Hexanoyl-ACP + H+ + Malonyl-acyl-carrierprotein- → 3-oxooctanoyl-acp + CO2 + ACP  (cytosol)
   Genes: WP_027886693.1 or WP_027887019.1

13. (3R)-3-Hydroxyoctanoyl-[acyl-carrier-protein]:NADP+ oxidoreductase, EC 1.1.1.100, 2.3.1.85, 2.3.1.86
   NADP + (R)-3-Hydroxyoctanoyl-[acyl-carrier protein] ⇌ NADPH + H+ + 3-oxooctanoyl-acp  (cytosol)
   Genes: WP_027887010.1

14. FabH, EC 2.3.1.180
   Acetyl-CoA + Malonyl-acyl-carrierprotein- → Acetoacetyl-ACP + CoA + CO2  (cytosol)
   Genes: WP_027887012.1

15. Decanoyl-[acyl-carrier protein]:malonyl-[acyl-carrier-protein] C-acyltransferase (decarboxylating), EC 2.3.1.179, 2.3.1.180, 2.3.1.41
   Decanoyl-ACP + Malonyl-acyl-carrierprotein- → 3-oxododecanoyl-acp + CO2 + ACP  (cytosol)
   Genes: WP_027886693.1 or WP_027887019.1

16. (3R)-3-Hydroxydodecanoyl-[acyl-carrier-protein]:NADP+ oxidoreductase, EC 1.1.1.100, 2.3.1.85, 2.3.1.86
   D-3-Hydroxydodecanoyl-[acp] + NADP ⇌ NADPH + 3-oxododecanoyl-acp  (cytosol)
   Genes: WP_027887010.1

17. dodecanoyl-[acyl-carrier-protein]:malonyl-[acyl-carrier-protein] C-acyltransferase (decarboxylating), EC 2.3.1.179, 2.3.1.180, 2.3.1.41
   Dodecanoyl-ACP + Malonyl-acyl-carrierprotein- → 3-oxotetradecanoyl-acp + CO2 + ACP  (cytosol)
   Genes: WP_027886693.1 or WP_027887019.1

18. (3R)-3-Hydroxytetradecanoyl-[acyl-carrier-protein]:NADP+ oxidoreductase, EC 1.1.1.100, 2.3.1.85, 2.3.1.86
   NADP + HMA ⇌ NADPH + 3-oxotetradecanoyl-acp  (cytosol)
   Genes: WP_027887010.1

19. Tetradecanoyl-[acyl-carrier protein]:malonyl-[acyl-carrier-protein] C-acyltransferase (decarboxylating), EC 2.3.1.179, 2.3.1.180, 2.3.1.41
   Myristoyl-ACP + Malonyl-acyl-carrierprotein- → CO2 + 3-oxohexadecanoyl-acp + ACP  (cytosol)
   Genes: WP_027886693.1 or WP_027887019.1

20. (3R)-3-Hydroxypalmitoyl-[acyl-carrier-protein]:NADP+ oxidoreductase, EC 1.1.1.100, 2.3.1.85, 2.3.1.86
   R-3-hydroxypalmitoyl-acyl-carrierprotein- + NADP ⇌ 3-oxohexadecanoyl-acp + NADPH  (cytosol)
   Genes: WP_027887010.1

21. (3R)-3-Hydroxybutanoyl-[acyl-carrier-protein] hydro-lyase, EC 4.2.1.58
   (R)-3-Hydroxybutanoyl-[acyl-carrier protein] ⇌ But-2-enoyl-[acyl-carrier protein] + H2O  (cytosol)
   Genes: WP_027887044.1

22. Butyryl-[acyl-carrier protein]:malonyl-CoA C-acyltransferase(decarboxylating, oxoacyl- and enoyl-reducing), EC 1.3.1.9, 2.3.1.86
   NADH + 2 H+ + But-2-enoyl-[acyl-carrier protein] → NAD + Butyryl-ACP  (cytosol)
   Genes: WP_027888494.1

23. Decanoyl-[acyl-carrier protein]:malonyl-CoA C-acyltransferase(decarboxylating, oxoacyl- and enoyl-reducing), EC 1.3.1.9, 2.3.1.86
   (2E)-Decenoyl-[acp] + NADH + 2 H+ → NAD + Decanoyl-ACP  (cytosol)
   Genes: WP_027888494.1

24. (3R)-3-Hydroxybutanoyl-[acyl-carrier-protein] hydro-lyase, EC 2.3.1.85, 2.3.1.86, 4.2.1.58
   D-3-Hydroxyhexanoyl-[acp] ⇌ (2E)-Hexenoyl-[acp] + H2O  (cytosol)
   Genes: WP_027887044.1

25. Hexanoyl-[acyl-carrier protein]:malonyl-CoA C-acyltransferase(decarboxylating, oxoacyl- and enoyl-reducing), EC 1.3.1.9, 2.3.1.86
   NADH + H+ + (2E)-Hexenoyl-[acp] → NAD + Hexanoyl-ACP  (cytosol)
   Genes: WP_027888494.1

26. Palmitate:CoA ligase (AMP-forming), EC 6.2.1.3
   ATP + CoA + Palmitate → PPi + AMP + H+ + Palmitoyl-CoA  (cytosol)
   Genes: WP_063843334.1 or WP_027888628.1 or WP_027888077.1 or WP_027886898.1 or WP_027888680.1

27. (3R)-3-Hydroxybutanoyl-[acyl-carrier-protein] hydro-lyase, EC 2.3.1.85, 2.3.1.86, 4.2.1.58
   D-3-Hydroxydodecanoyl-[acp] ⇌ H2O + (2E)-Dodecenoyl-[acp]  (cytosol)
   Genes: WP_027887044.1

28. Dodecanoyl-[acyl-carrier protein]:malonyl-CoA C-acyltransferase(decarboxylating, oxoacyl- and enoyl-reducing), EC 1.3.1.9, 2.3.1.86
   (2E)-Dodecenoyl-[acp] + NADH + 2 H+ → Dodecanoyl-ACP + NAD  (cytosol)
   Genes: WP_027888494.1

29. Acetyl-CoA:carbon-dioxide ligase (ADP-forming), EC 6.4.1.2
   ATP + Acetyl-CoA + H2CO3 → ADP + Phosphate + H+ + Malonyl-CoA  (cytosol)
   Genes: WP_027886825.1 or WP_027888694.1 or WP_027888225.1 or WP_027886825.1 or WP_027888694.1

30. Tetradecanoyl-[acyl-carrier protein]:malonyl-CoA C-acyltransferase(decarboxylating, oxoacyl- and enoyl-reducing), EC 1.3.1.9, 2.3.1.86
   (2E)-Tetradecenoyl-[acp] + NADH + 2 H+ → NAD + Myristoyl-ACP  (cytosol)
   Genes: WP_027888494.1

31. (3R)-3-Hydroxypalmitoyl-[acyl-carrier-protein] hydro-lyase, EC 2.3.1.85, 2.3.1.86, 4.2.1.61
   R-3-hydroxypalmitoyl-acyl-carrierprotein- ⇌ H2O + (2E)-Hexadecenoyl-[acp]  (cytosol)
   Genes: WP_027887044.1

32. Hexadecanoyl-[acyl-carrier protein]:malonyl-CoA C-acyltransferase(decarboxylating, oxoacyl- and enoyl-reducing), EC 1.3.1.9, 2.3.1.86
   (2E)-Hexadecenoyl-[acp] + NADH + H+ → NAD + hexadecanoyl-acp  (cytosol)
   Genes: WP_027888494.1

Subsystem: Fatty acid biosynthesis